Galactose metabolism in Saccharomyces cerevisiae S288C
Subsystem of Results_151012_ethanol_0.25_iMM904_NADcorrected_1127_FTHFLm_g_m_n_c (tlawrence3/Tasmanian-Devil), a genome-scale metabolic model of Saccharomyces cerevisiae S288C. It holds 3 reactions and 4 genes.
The model file names no subsystems; reactions are grouped by the subsystem or pathway that their identifiers have in BiGG, VMH, KEGG or MetaCyc, so a group may be only a fragment of its pathway.

reaction | equation | compartment | EC | gene rule | PMID
R_GALK | D_Galactose => alpha D Galactose 1 phosphate | cytosol | - | GAL1 | -
Galactose 1 phosphate uridylyltransferase | alpha D Galactose 1 phosphate + UMP <=> UDPgalactose | cytosol | 2.7.7.10, 2.7.7.64 | GAL7 | -
R_GALU | D Glucose 1 phosphate + UMP <=> UDPglucose | cytosol | - | UGP1 or YHL012W | -

Genes: GAL1, GAL7, UGP1, YHL012W